bin_001 (David-Lee86/min-com-choc): N10-formyl-tetrahydrofolate biosynthesis
Organism: an organism or community that the file does not name
9 reactions and 5 genes.

- a (6S)-5-formyltetrahydrofolate + ATP → a 5,10-methenyltetrahydrofolate + ADP + phosphate in the cytosol. 5-Formyltetrahydrofolate cyclo-ligase (ADP-forming), encoded by bin_001_contig18_99295_99510_+.
- a 5,10-methylenetetrahydrofolate + NADP+ ⇌ a 5,10-methenyltetrahydrofolate + NADPH in the cytosol. 5,10-methylenetetrahydrofolate:NADP+ oxidoreductase, encoded by bin_001_contig3_222769_223662_+.
- a 5,10-methenyltetrahydrofolate + H2O ⇌ an N10-formyltetrahydrofolate + H+ in the cytosol. 5,10-Methenyltetrahydrofolate 5-hydrolase(decyclizing), encoded by bin_001_contig3_222769_223662_+.
- a 7,8-dihydrofolate + NADPH + H+ → a tetrahydrofolate + NADP+ in the cytosol. 5,6,7,8-Tetrahydrofolate:NADP+ oxidoreductase, no gene assigned.
- glycine + a tetrahydrofolate + NAD+ → a 5,10-methylenetetrahydrofolate + ammonium + CO2 + NADH in the cytosol. glycine synthase, no gene assigned.
- L-serine + a tetrahydrofolate ⇌ glycine + a 5,10-methylenetetrahydrofolate + H2O in the cytosol. 5,10-Methylenetetrahydrofolate:glycine hydroxymethyltransferase, encoded by (bin_001_contig8_95477_96298_+) or (bin_001_contig8_96298_96783_+).
- a 5,10-methylenetetrahydrofolate + dUMP → dTMP + a 7,8-dihydrofolate in the cytosol. 5,10-Methylenetetrahydrofolate:dUMP C-methyltransferase, no gene assigned.
- a 5,10-methylenetetrahydrofolate + NADH + H+ → a 5-methyltetrahydrofolate + NAD+ in the cytosol. RXN-22438, no gene assigned.
- L-homocysteine + a 5-methyltetrahydrofolate → L-methionine + a tetrahydrofolate in the cytosol. 5-Methyltetrahydrofolate:L-homocysteine S-methyltransferase, encoded by bin_001_contig18_27987_30581_-.

Genes: bin_001_contig3_222769_223662_+, bin_001_contig8_95477_96298_+, bin_001_contig8_96298_96783_+, bin_001_contig18_99295_99510_+, bin_001_contig18_27987_30581_-